Path2Models BMID000000141260: Fatty acid biosynthesis
Organism: Methylocella silvestris (strain BL2 / DSM 15510 / NCIMB 13906)
44 reactions and 20 genes.
The model assigns no subsystems; reactions are grouped by the KEGG pathway of their KEGG reaction, so a group may be only a fragment of its pathway. Arrows are two-way because the pipeline did not curate directions.

- H(+) + NADH(2-) + (2E)-Octadecenoyl-[acp] ⇌ Octadecanoyl-[acyl-carrier protein] + NAD(+) in the intracellular. R07765 (EC 1.3.1.93), encoded by Msil_1003 or Msil_2204 or Msil_2709 or Msil_2975. KEGG R07765.
- H(+) + NADH(2-) + trans-Hexadec-2-enoyl-[acp] ⇌ NAD(+) + palmitoyl-[acyl-carrier protein] in the intracellular. Hexadecanoyl-[acyl-carrier protein]:malonyl-CoA C-acyltransferase(decarboxylating, oxoacyl- and enoyl-reducing) (EC 1.3.1.9, 2.3.1.86), encoded by Msil_1003 or Msil_2204 or Msil_2709 or Msil_2975. KEGG R04969.
- CO(2) + 3-Oxostearoyl-[acp] + holo-[acyl-carrier protein] ⇌ carboxyacetyl-[acyl-carrier protein] + palmitoyl-[acyl-carrier protein] in the intracellular. R07762 (EC 2.3.1.179, 2.3.1.199, 2.3.1.41), encoded by Msil_0893 or Msil_2205. KEGG R07762.
- H(+) + trans-Hexadec-2-enoyl-[acp] + NADPH ⇌ NADP(+) + palmitoyl-[acyl-carrier protein] in the intracellular. Hexadecanoyl-[acyl-carrier protein:malonyl-CoA C-acyltransferase(decarboxylating, oxoacyl- and enoyl-reducing and thioester-hydrolysing) (EC 1.3.1.10, 2.3.1.85), encoded by Msil_1003 or Msil_2204 or Msil_2709 or Msil_2975. KEGG R04970.
- H(+) + 3-Oxostearoyl-[acp] + NADPH ⇌ 3-Hydroxyoctadecanoyl-[acp] + NADP(+) in the intracellular. R07763 (EC 1.1.1.100), encoded by Msil_0061 or Msil_0895 or Msil_3776. KEGG R07763.
- H2O + (2E)-Octadecenoyl-[acp] ⇌ 3-Hydroxyoctadecanoyl-[acp] in the intracellular. R07764 (EC 4.2.1.134), encoded by Msil_3839. KEGG R07764.
- H(+) + 3-oxopalmitoyl-[acyl-carrier protein] + NADPH ⇌ (3R)-3-Hydroxypalmitoyl-[acyl-carrier protein] + NADP(+) in the intracellular. (3R)-3-Hydroxypalmitoyl-[acyl-carrier-protein]:NADP+ oxidoreductase (EC 1.1.1.100, 2.3.1.85, 2.3.1.86), encoded by Msil_0061 or Msil_0895 or Msil_3776. KEGG R04543.
- H2O + trans-Hexadec-2-enoyl-[acp] ⇌ (3R)-3-Hydroxypalmitoyl-[acyl-carrier protein] in the intracellular. (3R)-3-Hydroxypalmitoyl-[acyl-carrier-protein] hydro-lyase (EC 2.3.1.85, 2.3.1.86, 4.2.1.59, 4.2.1.61), encoded by Msil_2206 or Msil_3839. KEGG R04544.
- H(+) + 3-Oxotetradecanoyl-[acp] + NADPH ⇌ (3R)-3-Hydroxytetradecanoyl-[acyl-carrier protein] + NADP(+) in the intracellular. (3R)-3-Hydroxytetradecanoyl-[acyl-carrier-protein]:NADP+ oxidoreductase (EC 1.1.1.100, 2.3.1.85, 2.3.1.86), encoded by Msil_0061 or Msil_0895 or Msil_3776. KEGG R04566.
- H2O + trans-Tetradec-2-enoyl-[acp] ⇌ (3R)-3-Hydroxytetradecanoyl-[acyl-carrier protein] in the intracellular. (3R)-3-Hydroxypalmitoyl-[acyl-carrier-protein] hydro-lyase (EC 2.3.1.85, 2.3.1.86, 4.2.1.59, 4.2.1.61), encoded by Msil_2206 or Msil_3839. KEGG R04568.
- H(+) + 3-Oxododecanoyl-[acp] + NADPH ⇌ (R)-3-Hydroxydodecanoyl-[acp] + NADP(+) in the intracellular. (3R)-3-Hydroxydodecanoyl-[acyl-carrier-protein]:NADP+ oxidoreductase (EC 1.1.1.100, 2.3.1.85, 2.3.1.86), encoded by Msil_0061 or Msil_0895 or Msil_3776. KEGG R04964.
- H2O + trans-Dodec-2-enoyl-[acp] ⇌ (R)-3-Hydroxydodecanoyl-[acp] in the intracellular. (3R)-3-Hydroxybutanoyl-[acyl-carrier-protein] hydro-lyase (EC 2.3.1.85, 2.3.1.86, 4.2.1.58, 4.2.1.59, 4.2.1.60, 4.2.1.61), encoded by Msil_2206 or Msil_3839. KEGG R04965.
- H(+) + 3-Oxodecanoyl-[acp] + NADPH ⇌ (3R)-3-Hydroxydecanoyl-[acyl-carrier protein] + NADP(+) in the intracellular. (3R)-3-Hydroxydecanoyl-[acyl-carrier-protein]:NADP+ oxidoreductase (EC 1.1.1.100, 2.3.1.85, 2.3.1.86), encoded by Msil_0061 or Msil_0895 or Msil_3776. KEGG R04534.
- H2O + trans-Dec-2-enoyl-[acp] ⇌ (3R)-3-Hydroxydecanoyl-[acyl-carrier protein] in the intracellular. (3R)-3-Hydroxybutanoyl-[acyl-carrier-protein] hydro-lyase (EC 2.3.1.85, 2.3.1.86, 4.2.1.58, 4.2.1.59, 4.2.1.60, 4.2.1.61), encoded by Msil_2206 or Msil_3839. KEGG R04535.
- H(+) + 3-Oxooctanoyl-[acp] + NADPH ⇌ (3R)-3-Hydroxyoctanoyl-[acyl-carrier protein] + NADP(+) in the intracellular. (3R)-3-Hydroxyoctanoyl-[acyl-carrier-protein]:NADP+ oxidoreductase (EC 1.1.1.100, 2.3.1.85, 2.3.1.86), encoded by Msil_0061 or Msil_0895 or Msil_3776. KEGG R04536.
- H2O + trans-Oct-2-enoyl-[acp] ⇌ (3R)-3-Hydroxyoctanoyl-[acyl-carrier protein] in the intracellular. (3R)-3-Hydroxybutanoyl-[acyl-carrier-protein] hydro-lyase (EC 2.3.1.85, 2.3.1.86, 4.2.1.58, 4.2.1.59, 4.2.1.61), encoded by Msil_2206 or Msil_3839. KEGG R04537.
- H(+) + 3-Oxohexanoyl-[acp] + NADPH ⇌ (R)-3-Hydroxyhexanoyl-[acp] + NADP(+) in the intracellular. (3R)-3-Hydroxyhexanoyl-[acyl-carrier-protein]:NADP+ oxidoreductase (EC 1.1.1.100, 2.3.1.85, 2.3.1.86), encoded by Msil_0061 or Msil_0895 or Msil_3776. KEGG R04953.
- H2O + trans-Hex-2-enoyl-[acp] ⇌ (R)-3-Hydroxyhexanoyl-[acp] in the intracellular. (3R)-3-Hydroxybutanoyl-[acyl-carrier-protein] hydro-lyase (EC 2.3.1.85, 2.3.1.86, 4.2.1.58, 4.2.1.59), encoded by Msil_2206 or Msil_3839. KEGG R04954.
- H(+) + acetoacetyl-[acyl-carrier protein] + NADPH ⇌ NADP(+) + (3R)-3-Hydroxybutanoyl-[acyl-carrier protein] in the intracellular. (3R)-3-Hydroxybutanoyl-[acyl-carrier protein]:NADP+ oxidoreductase (EC 1.1.1.100, 2.3.1.85, 2.3.1.86), encoded by Msil_0061 or Msil_0895 or Msil_3776. KEGG R04533.
- H2O + But-2-enoyl-[acyl-carrier protein] ⇌ (3R)-3-Hydroxybutanoyl-[acyl-carrier protein] in the intracellular. (3R)-3-Hydroxybutanoyl-[acyl-carrier-protein] hydro-lyase (EC 4.2.1.58, 4.2.1.59), encoded by Msil_2206 or Msil_3839. KEGG R04428.
- H(+) + trans-Tetradec-2-enoyl-[acp] + NADPH ⇌ NADP(+) + myristoyl-[acyl-carrier protein] in the intracellular. Tetradecanoyl-[acyl-carrier protein]:malonyl-CoA C-acyltransferase(decarboxylating, oxoacyl- and enoyl-reducing and thioester-hydrolysing) (EC 1.3.1.10, 2.3.1.85), encoded by Msil_1003 or Msil_2204 or Msil_2709 or Msil_2975. KEGG R04967.
- CO(2) + 3-oxopalmitoyl-[acyl-carrier protein] + holo-[acyl-carrier protein] ⇌ carboxyacetyl-[acyl-carrier protein] + myristoyl-[acyl-carrier protein] in the intracellular. Tetradecanoyl-[acyl-carrier protein]:malonyl-[acyl-carrier-protein] C-acyltransferase (decarboxylating) (EC 2.3.1.179, 2.3.1.180, 2.3.1.41, 2.3.1.85, 2.3.1.86), encoded by Msil_0893 or Msil_2205. KEGG R04968.
- acetyl-[acyl-carrier protein] + carboxyacetyl-[acyl-carrier protein] ⇌ acetoacetyl-[acyl-carrier protein] + CO(2) + holo-[acyl-carrier protein] in the intracellular. Acyl-[acyl-carrier-protein]:malonyl-[acyl-carrier-protein] C-acyltransferase (decarboxylating) (EC 2.3.1.179, 2.3.1.180, 2.3.1.41, 2.3.1.85, 2.3.1.86), encoded by Msil_0652 or Msil_2490 or Msil_2205 or Msil_0893. KEGG R04355.
- CoA + acetyl-[acyl-carrier protein] ⇌ acetyl-CoA(4-) + holo-[acyl-carrier protein] in the intracellular. acetyl-CoA:[acyl-carrier-protein] S-acetyltransferase (EC 2.3.1.179, 2.3.1.180, 2.3.1.38, 2.3.1.41, 2.3.1.85, 2.3.1.86), encoded by Msil_0652 or Msil_2490. KEGG R01624.
- CO(2) + 3-Oxotetradecanoyl-[acp] + holo-[acyl-carrier protein] ⇌ carboxyacetyl-[acyl-carrier protein] + a dodecanoyl-[acp] in the intracellular. dodecanoyl-[acyl-carrier-protein]:malonyl-[acyl-carrier-protein] C-acyltransferase (decarboxylating) (EC 2.3.1.179, 2.3.1.180, 2.3.1.41, 2.3.1.85, 2.3.1.86), encoded by Msil_0893 or Msil_2205. KEGG R04726.
- H(+) + NADH(2-) + trans-Dodec-2-enoyl-[acp] ⇌ a dodecanoyl-[acp] + NAD(+) in the intracellular. Dodecanoyl-[acyl-carrier protein]:malonyl-CoA C-acyltransferase(decarboxylating, oxoacyl- and enoyl-reducing) (EC 1.3.1.9, 2.3.1.86), encoded by Msil_1003 or Msil_2204 or Msil_2709 or Msil_2975. KEGG R04724.
- H(+) + trans-Dodec-2-enoyl-[acp] + NADPH ⇌ NADP(+) + a dodecanoyl-[acp] in the intracellular. Dodecanoyl-[acyl-carrier protein]: malonyl-CoA C-acyltransferase(decarboxylating, oxoacyl- and enoyl-reducing and thioester-hydrolysing) (EC 1.3.1.10, 2.3.1.85), encoded by Msil_1003 or Msil_2204 or Msil_2709 or Msil_2975. KEGG R04725.
- H2O + a dodecanoyl-[acp] ⇌ H(+) + laurate + holo-[acyl-carrier protein] in the intracellular. Dodecanoyl-[acyl-carrier-protein] hydrolase (EC 3.1.2.14, 3.1.2.21), no gene assigned. KEGG R04014.
- CO(2) + 3-Oxododecanoyl-[acp] + holo-[acyl-carrier protein] ⇌ decanoyl-[acyl-carrier protein] + carboxyacetyl-[acyl-carrier protein] in the intracellular. Decanoyl-[acyl-carrier protein]:malonyl-[acyl-carrier-protein] C-acyltransferase (decarboxylating) (EC 2.3.1.179, 2.3.1.180, 2.3.1.41, 2.3.1.85, 2.3.1.86), encoded by Msil_0893 or Msil_2205. KEGG R04963.
- H(+) + NADH(2-) + trans-Dec-2-enoyl-[acp] ⇌ decanoyl-[acyl-carrier protein] + NAD(+) in the intracellular. Decanoyl-[acyl-carrier protein]:malonyl-CoA C-acyltransferase(decarboxylating, oxoacyl- and enoyl-reducing) (EC 1.3.1.9, 2.3.1.86), encoded by Msil_1003 or Msil_2204 or Msil_2709 or Msil_2975. KEGG R04961.
- H(+) + trans-Dec-2-enoyl-[acp] + NADPH ⇌ decanoyl-[acyl-carrier protein] + NADP(+) in the intracellular. Decanoyl-[acyl-carrier protein]:malonyl-CoA C-acyltransferase(decarboxylating, oxoacyl- and enoyl-reducing and thioester-hydrolysing) (EC 1.3.1.10, 2.3.1.85), encoded by Msil_1003 or Msil_2204 or Msil_2709 or Msil_2975. KEGG R04962.
- H(+) + trans-Oct-2-enoyl-[acp] + NADPH ⇌ NADP(+) + octanoyl-[acyl-carrier protein] in the intracellular. Octanoyl-[acyl-carrier protein]:malonyl-CoA C-acyltransferase(decarboxylating, oxoacyl- and enoyl-reducing and thioester-hydrolysing) (EC 1.3.1.10, 2.3.1.85), encoded by Msil_1003 or Msil_2204 or Msil_2709 or Msil_2975. KEGG R04959.
- H(+) + trans-Hex-2-enoyl-[acp] + NADPH ⇌ Hexanoyl-[acp] + NADP(+) in the intracellular. Hexanoyl-[acyl-carrier protein]:oxoacyl- and enoyl-reducing and thioester-hydrolysing) (EC 1.3.1.10, 2.3.1.85), encoded by Msil_1003 or Msil_2204 or Msil_2709 or Msil_2975. KEGG R04956.
- CO(2) + 3-Oxooctanoyl-[acp] + holo-[acyl-carrier protein] ⇌ carboxyacetyl-[acyl-carrier protein] + Hexanoyl-[acp] in the intracellular. hexanoyl-[acyl-carrier protein]:malonyl-[acyl-carrier-protein] C-acyltransferase (decarboxylating) (EC 2.3.1.179, 2.3.1.180, 2.3.1.41, 2.3.1.85, 2.3.1.86), encoded by Msil_0893 or Msil_2205. KEGG R04957.
- H(+) + NADH(2-) + trans-Hex-2-enoyl-[acp] ⇌ Hexanoyl-[acp] + NAD(+) in the intracellular. Hexanoyl-[acyl-carrier protein]:malonyl-CoA C-acyltransferase(decarboxylating, oxoacyl- and enoyl-reducing) (EC 1.3.1.9, 2.3.1.86), encoded by Msil_1003 or Msil_2204 or Msil_2709 or Msil_2975. KEGG R04955.
- H(+) + NADH(2-) + trans-Tetradec-2-enoyl-[acp] ⇌ myristoyl-[acyl-carrier protein] + NAD(+) in the intracellular. Tetradecanoyl-[acyl-carrier protein]:malonyl-CoA C-acyltransferase(decarboxylating, oxoacyl- and enoyl-reducing) (EC 1.3.1.9, 2.3.1.86), encoded by Msil_1003 or Msil_2204 or Msil_2709 or Msil_2975. KEGG R04966.
- H(+) + NADH(2-) + trans-Oct-2-enoyl-[acp] ⇌ NAD(+) + octanoyl-[acyl-carrier protein] in the intracellular. Octanoyl-[acyl-carrier protein]:malonyl-CoA C-acyltransferase(decarboxylating, oxoacyl- and enoyl-reducing) (EC 1.3.1.9, 2.3.1.86), encoded by Msil_1003 or Msil_2204 or Msil_2709 or Msil_2975. KEGG R04958.
- H(+) + NADH(2-) + But-2-enoyl-[acyl-carrier protein] ⇌ Butyryl-[acp] + NAD(+) in the intracellular. Butyryl-[acyl-carrier protein]:malonyl-CoA C-acyltransferase(decarboxylating, oxoacyl- and enoyl-reducing) (EC 1.3.1.9, 2.3.1.86), encoded by Msil_1003 or Msil_2204 or Msil_2709 or Msil_2975. KEGG R04429.
- CO(2) + 3-Oxohexanoyl-[acp] + holo-[acyl-carrier protein] ⇌ carboxyacetyl-[acyl-carrier protein] + Butyryl-[acp] in the intracellular. butyryl-[acyl-carrier protein]:malonyl-[acyl-carrier-protein] C-acyltransferase (decarboxylating) (EC 2.3.1.179, 2.3.1.180, 2.3.1.41, 2.3.1.85, 2.3.1.86), encoded by Msil_0893 or Msil_2205. KEGG R04952.
- H(+) + But-2-enoyl-[acyl-carrier protein] + NADPH ⇌ Butyryl-[acp] + NADP(+) in the intracellular. Butyryl-[acyl-carrier protein]:malonyl-CoA C-acyltransferase(decarboxylating, oxoacyl- and enoyl-reducing and thioester-hydrolysing) (EC 1.3.1.10), encoded by Msil_1003 or Msil_2204 or Msil_2709 or Msil_2975. KEGG R04430.
- CO(2) + 3-Oxodecanoyl-[acp] + holo-[acyl-carrier protein] ⇌ carboxyacetyl-[acyl-carrier protein] + octanoyl-[acyl-carrier protein] in the intracellular. Octanoyl-[acyl-carrier protein]:malonyl-[acyl-carrier-protein] C-acyltransferase (decarboxylating) (EC 2.3.1.179, 2.3.1.180, 2.3.1.41, 2.3.1.85, 2.3.1.86), encoded by Msil_0893 or Msil_2205. KEGG R04960.
- CoA + carboxyacetyl-[acyl-carrier protein] ⇌ malonyl-CoA(5-) + holo-[acyl-carrier protein] in the intracellular. Malonyl-CoA:[acyl-carrier-protein] S-malonyltransferase (EC 2.3.1.0, 2.3.1.39, 2.3.1.85, 2.3.1.86), encoded by Msil_0896 or Msil_3186. KEGG R01626.
- H(+) + malonyl-CoA(5-) + ADP + phosphate ⇌ acetyl-CoA(4-) + ATP + bicarbonate in the intracellular. Acetyl-CoA:carbon-dioxide ligase (ADP-forming) (EC 6.4.1.2), encoded by Msil_0167 or Msil_1403 or Msil_3858 or Msil_3859. KEGG R00742.
- diphosphate(3-) + AMP + palmitoyl-CoA ⇌ palmitate + CoA + ATP in the intracellular. Palmitate:CoA ligase (AMP-forming) (EC 6.2.1.12, 6.2.1.3), encoded by Msil_0307. KEGG R01280.

Genes: Msil_1003, Msil_2204, Msil_2709, Msil_2975, Msil_3839, Msil_0893, Msil_2205, Msil_0061, Msil_0895, Msil_3776, Msil_0652, Msil_2490, Msil_2206, Msil_0896, Msil_3186, Msil_0307, Msil_0167, Msil_1403, Msil_3858, Msil_3859